Pyruvate metabolism in Enterococcus faecium 7330519 3
Subsystem of AGORA2 Enterococcus faecium 7330519 3, a genome-scale metabolic model of Enterococcus faecium 7330519 3, version 2.01. It holds 18 reactions and 19 genes.

1. acetaldehyde dehydrogenase (acetylating) (ACALD), EC 1.2.1.10
   Acetaldehyde + CoA + NAD+ <-> Acetyl-CoA + H+ + NADH  (cytosol)
   Genes: SE9_RS04215
   MetaNetX MNXR353

2. Acetyl-CoA:carbon-dioxide ligase (ADP-forming) (ACCOACL), EC 6.4.1.2
   Acetyl-CoA + Carboxybiotin-carboxyl-carrier protein -> Holocarboxylase (biotin covalent bound to Lys residue of apoC) + Malonyl-CoA  (cytosol)
   Genes: SE9_RS14270 and SE9_RS14265
   MetaNetX MNXR48676

3. Pyruvate-flavodoxin oxidoreductase (EC 1.2.7.-) (POR4), EC 1.2.7.1
   Acetyl-CoA + CO2 + Reduced ferredoxin <-> CoA + Oxidized ferredoxin + H+ + Pyruvate  (cytosol)
   Genes: SE9_RS07005
   MetaNetX MNXR84837

4. D-Lactate Dehydrogenase (LDH_D), EC 1.1.1.28
   D-lactate + NAD+ <-> H+ + NADH + Pyruvate  (cytosol)
   Genes: SE9_RS09135 or SE9_RS11950
   Rhea 16372; KEGG R00704; MetaNetX MNXR101037

5. pyruvate formate lyase (PFL), EC 2.3.1.54
   CoA + Pyruvate -> Acetyl-CoA + Formate  (cytosol)
   Genes: SE9_RS09285 or SE9_RS09280
   MetaNetX MNXR4175

6. phosphotransacetylase (PTAr), EC 2.3.1.8
   Acetyl-CoA + phosphate <-> Acetyl phosphate + CoA  (cytosol)
   Genes: SE9_RS11010
   MetaNetX MNXR4502

7. acetate kinase (ACKr), EC 2.7.2.1
   Acetate + ATP <-> Acetyl phosphate + ADP  (cytosol)
   Genes: SE9_RS13910
   MetaNetX MNXR390

8. pyruvate oxidase (PYROX), EC 1.2.3.3
   H+ + O2 + phosphate + Pyruvate -> Acetyl phosphate + CO2 + Hydrogen peroxide  (cytosol)
   Genes: SE9_RS03385
   MetaNetX MNXR4372

9. alcohol dehydrogenase (glycerol) (ALCD19), EC 1.1.1.1
   D-Glyceraldehyde + H+ + NADH <-> Glycerol + NAD+  (cytosol)
   Genes: SE9_RS04215
   MetaNetX MNXR68334

10. Dihydroxyacetone phosphotransferase (DHAPT), EC 2.7.1.121
   glycerone + Phosphoenolpyruvate -> Dihydroxyacetone phosphate + Pyruvate  (cytosol)
   Genes: SE9_RS04980 or SE9_RS04980 or SE9_RS04990 or SE9_RS04985
   MetaNetX MNXR1539

11. Methylglyoxal Synthase (MGSA), EC 4.2.3.3
   Dihydroxyacetone phosphate -> methylglyoxal + phosphate  (cytosol)
   Genes: SE9_RS12930
   Rhea 17940; KEGG R01016; MetaNetX MNXR101551

12. Lactoylglutathione Lyase (LGTHL), EC 4.4.1.5
   Reduced glutathione + methylglyoxal -> (R)-S-lactoylglutathionate(1-)  (cytosol)
   Genes: SE9_RS10625
   Rhea 19072; KEGG R02530; MetaNetX MNXR100355

13. Hydroxyacylglutathione Hydrolase (GLYOX), EC 3.1.2.6
   H2O + (R)-S-lactoylglutathionate(1-) -> Reduced glutathione + H+ + D-lactate  (cytosol)
   Genes: SE9_RS08780
   Rhea 25248; KEGG R01736; MetaNetX MNXR100353

14. D-Lactate dehydrogenase irreversible (D_LACD), EC 1.1.2.4, 1.1.2.5
   2 Ferricytochrome c + D-lactate -> 2 Ferrocytochrome C + 2 H+ + Pyruvate  (cytosol)
   Genes: SE9_RS11950 or SE9_RS09135
   MetaNetX MNXR68632

15. D-lactate dehydrogenase (LDH_D2), EC 1.1.2.4
   D-lactate + Ubiquinone-8 -> Pyruvate + Ubiquinol-8  (cytosol)
   Genes: SE9_RS09135 or SE9_RS11950
   MetaNetX MNXR69308

16. L-Lactate dehydrogenase, irreversible (L_LACD)
   2 Ferricytochrome c + L-lactate -> 2 Ferrocytochrome C + 2 H+ + Pyruvate  (cytosol)
   Genes: SE9_RS06005 or SE9_RS08190

17. L-Lactate dehydrogenase (ubiquinone) (L_LACD2), EC 1.1.2.3
   L-lactate + Ubiquinone-8 -> Pyruvate + Ubiquinol-8  (cytosol)
   Genes: SE9_RS08190 or SE9_RS06005
   MetaNetX MNXR55668

18. L-Lactate dehydrogenase (menaquinone) (L_LACD3), EC 1.1.2.3
   L-lactate + Menaquinone 8 -> Menaquinol 8 + Pyruvate  (cytosol)
   Genes: SE9_RS06005 or SE9_RS08190
   MetaNetX MNXR69304